One subsystem of Gut microbiome atlas model msp_1788, a genome-scale metabolic model of Lachnoanaerobaculum saburreum 2 (metagenomic species pangenome msp_1788): 19 reactions.
The model file names no subsystems; reactions are grouped by the subsystem or pathway that their identifiers have in BiGG, VMH, KEGG or MetaCyc, so a group may be only a fragment of its pathway.

1. serine O-acetyltransferase, EC 2.3.1.30
   Acetyl-CoA + L-Serine => CoA + O-Acetyl-L-serine  (cytosol)

2. O3-Acetyl-L-serine acetate-lyase (adding hydrogen sulfide), EC 2.5.1.47, 2.5.1.65, 4.2.99.8
   H2S + O-Acetyl-L-serine => Acetate + H+ + L-Cysteine  (cytosol)

3. O-Acetyl-L-homoserine succinate-lyase (adding cysteine), EC 2.5.1.49, 4.2.99.9
   L-Cysteine + O-Acetyl-L-homoserine <=> Acetate + Cystathionine  (cytosol)

4. L-Cysteine L-homocysteine-lyase (deaminating), EC 4.1.99.1, 4.4.1.1, 4.4.1.8
   H2O + L-Cysteine => NH3 + Pyruvate + H2S  (cytosol)

5. L-Cystine Lysteine-lyase (deaminating), EC 4.4.1.1, 4.4.1.8
   H2O + L-Cystine <=> NH3 + Pyruvate + Thiocysteine  (cytosol)

6. O-Succinyl-L-homoserine succinate-lyase (adding cysteine), EC 2.5.1.48, 4.2.99.9, 2.5.1.-
   H2S + O-Succinyl-L-homoserine => Succinate + H+ + Homocysteine  (cytosol)

7. S-Adenosyl-L-homocysteine hydrolase, EC 3.3.1.1
   Adenosine + Homocysteine => H2O + S-Adenosyl-homocysteine  (cytosol)

8. S-Adenosyl-L-homocysteine homocysteinylribohydrolase, EC 3.2.2.9
   H2O + S-Adenosyl-homocysteine <=> Adenine + S-Ribosylhomocysteine  (cytosol)

9. Methylthioadenosine methylthioribohydrolase, EC 3.2.2.16, 3.2.2.9
   H2O + 5-Methylthioadenosine <=> Adenine + 5-Methylthio-D-ribose  (cytosol)

10. S-Adenosyl-L-methionine:L-homocysteine S-methyltransferase, EC 2.1.1.10
   S-Adenosyl-L-methionine + Homocysteine => S-Adenosyl-homocysteine + L-Methionine + H+  (cytosol)

11. ATP:L-methione S-adenosyltransferase, EC 2.5.1.6
   H2O + ATP + L-Methionine <=> Phosphate + PPi + S-Adenosyl-L-methionine  (cytosol)

12. 5-Methyltetrahydrofolate:L-homocysteine S-methyltransferase, EC 2.1.1.13, 2.1.1.14
   5-Methyltetrahydrofolate + Homocysteine => L-Methionine + Tetrahydrofolate  (cytosol)

13. L-Cysteine:oxygen oxidoreductase, EC 1.13.11.20
   O2 + L-Cysteine => H+ + 3-Sulfinoalanine  (cytosol)

14. L-Serine hydro-lyase (deaminating), EC 4.3.1.17
   L-Serine <=> H2O + Dehydroalanine  (cytosol)

15. Acetyl-CoA:L-homoserine O-acetyltransferase, EC 2.3.1.31
   Acetyl-CoA + L-Homoserine => CoA + O-Acetyl-L-homoserine  (cytosol)

16. Succinyl-CoA:L-homoserine O-succinyltransferase, EC 2.3.1.46
   Succinyl-CoA + L-Homoserine => CoA + O-Succinyl-L-homoserine  (cytosol)

17. O-Succinyl-L-homoserine succinate-lyase (adding cysteine), EC 2.5.1.48, 4.2.99.9
   H2O + O-Succinyl-L-homoserine => NH3 + Succinate + H+ + 2-Oxobutyrate  (cytosol)

18. 3-Mercaptolactate:NAD+ oxidoreductase, EC 1.1.1.27
   NADH + H+ + Mercaptopyruvate => NAD + 3-Mercaptolactate  (cytosol)

19. L-cysteate bisulfite-lyase (deaminating), EC 4.4.1.25
   H2O + L-Cysteate => NH3 + Pyruvate + Sulfite  (cytosol)

Subsystem: Cysteine and methionine metabolism